Muricauda_eckloniae (AuReMe/HoloInteract): NADPH repair (prokaryotes)
Organism: an organism or community that the file does not name
4 reactions and 1 gene.
The model file names no subsystems; reactions are grouped by the subsystem or pathway that their identifiers have in BiGG, VMH, KEGG or MetaCyc, so a group may be only a fragment of its pathway.

1. RXN-20457
   NADPH + H2O -> (S)-NADPHX  (cytosol)

2. (6S)-6beta-hydroxy-1,4,5,6-tetrahydronicotinamide-adenine-dinucleotide-phosphate hydro-lyase (ADP-hydrolysing; NADPH-forming) (RXN-13141)
   (S)-NADPHX + ADP -> NADPH + AMP + phosphate + H+  (cytosol)
   Genes: BSI__Clin_U_DA1__k141_156287_19

3. RXN-20456
   NADPH + H2O -> (R)-NADPHX  (cytosol)

4. (6R)-6beta-hydroxy-1,4,5,6-tetrahydronicotinamide-adenine-dinucleotide-phosphate 6-epimerase (RXN-13142)
   (R)-NADPHX -> (S)-NADPHX  (cytosol)
   Genes: BSI__Clin_U_DA1__k141_156287_19